Pyruvate metabolism in Gardnerella vaginalis
Subsystem of 2702.99 (emmamglass/Gardnerella_Pangenome), a genome-scale metabolic model of Gardnerella vaginalis. It holds 4 reactions and 4 genes.
The model file names no subsystems; reactions are grouped by the subsystem or pathway that their identifiers have in BiGG, VMH, KEGG or MetaCyc, so a group may be only a fragment of its pathway.
Identifiers like gvg:HMPREF0421_20633 are KEGG genes, often of other species, which seem to stand in for this genome's matching genes.

reaction | equation | compartment | EC | gene rule | PMID
rxn34258_c: Pyruvate Formate Lyase | CoA + Pyruvate ⇌ Acetyl-CoA + Formate | cytosol | 2.3.1.54 | gvg:HMPREF0421_20633 | -
rxn01667_c: NTP:pyruvate O2-phosphotransferase | NTP + Pyruvate ⇌ NDP + Phosphoenolpyruvate + H+ | cytosol | 2.7.1.40 | gvg:HMPREF0421_20976 | -
rxn32421_c: Phosphoenolpyruvate Carboxylase | H2O + CO2 + Phosphoenolpyruvate ⇌ Phosphate + Oxaloacetate + H+ | cytosol | 4.1.1.31 | gvg:HMPREF0421_20155 | -
rxn33079_c: Glyoxalase Ii | (R)-S-Lactoylglutathione + H2O ⇌ D-Lactate + GSH + H+ | cytosol | 3.1.2.6 | ptt:VY86_02615 | -

Genes: gvg:HMPREF0421_20633, gvg:HMPREF0421_20976, gvg:HMPREF0421_20155, ptt:VY86_02615